Histidine metabolism in Faecalibacterium prausnitzii 3 (metagenomic species pangenome msp_0388)
Subsystem of Gut microbiome atlas model msp_0388, a genome-scale metabolic model of Faecalibacterium prausnitzii 3 (metagenomic species pangenome msp_0388). It holds 10 reactions.
The model file names no subsystems; reactions are grouped by the subsystem or pathway that their identifiers have in BiGG, VMH, KEGG or MetaCyc, so a group may be only a fragment of its pathway.

reaction | equation | compartment | EC | gene rule | PMID
1-(5-Phospho-D-ribosyl)-ATP:pyrophosphate phosphoribosyl-transferase | ATP + PRPP -> PPi + Phosphoribosyl-ATP | cytosol | 2.4.2.17 | - | -
Phosphoribosyl-ATP pyrophosphohydrolase | H2O + Phosphoribosyl-ATP -> PPi + Phosphoribosyl-AMP | cytosol | 3.6.1.31 | - | -
1-(5-phospho-D-ribosyl)-AMP 1,6-hydrolase | H2O + Phosphoribosyl-AMP <-> phosphoribosylformiminoaicar-phosphate | cytosol | 3.5.4.19 | - | -
N-(5'-Phospho-D-ribosylformimino)-5-amino-1- | phosphoribosylformiminoaicar-phosphate <-> phosphoribulosylformimino-AICAR-phosphate | cytosol | 5.3.1.16 | - | -
Imidazole-glycerol-3-phosphate synthase | L-Glutamine + phosphoribulosylformimino-AICAR-phosphate -> L-Glutamate + H+ + D-erythro-imidazol-glycerol-phosphate + AICAR | cytosol | 2.4.2.-, 4.1.3.-, 4.3.2.10 | - | -
N-Formimino-L-glutamate formiminohydrolase | L-Glutamate + Formamide -> H2O + N-Formimino-L-glutamate | cytosol | 3.5.3.8 | - | -
5-Formiminotetrahydrofolate:L-glutamate N-formiminotransferase | L-Glutamate + 5-Formiminotetrahydrofolate <-> Tetrahydrofolate + N-Formimino-L-glutamate | cytosol | 2.1.2.5 | - | -
5-Amino-2-oxopentanoate:2-oxoglutarate aminotransferase | 2-Oxoglutarate + L-histidinol-phosphate <-> L-Glutamate + imidazole acetol-phosphate | cytosol | 2.6.1.9 | - | -
D-erythro-1-(Imidazol-4-yl)glycerol 3-phosphate hydro-lyase | D-erythro-imidazol-glycerol-phosphate -> H2O + imidazole acetol-phosphate | cytosol | 4.2.1.19 | - | -
L-Histidinol-phosphate phosphohydrolase | H2O + L-histidinol-phosphate -> Phosphate + H+ + L-Histidinol | cytosol | 3.1.3.15 | - | -